Biosynthesis of unsaturated fatty acids in Clostridium acetobutylicum (strain EA 2018)
Subsystem of Path2Models BMID000000142529, a genome-scale metabolic model of Clostridium acetobutylicum (strain EA 2018). It holds 5 reactions and 8 genes.
The model assigns no subsystems; reactions are grouped by the KEGG pathway of their KEGG reaction, so a group may be only a fragment of its pathway. Arrows are two-way because the pipeline did not curate directions.

1. R07764 (MNXR148_i), EC 4.2.1.134
   H2O + (2E)-Octadecenoyl-[acp] ⇌ 3-Hydroxyoctadecanoyl-[acp]  (intracellular)
   Genes: CEA_G3578

2. R07763 (MNXR192_i), EC 1.1.1.100
   H(+) + 3-Oxostearoyl-[acp] + NADPH ⇌ 3-Hydroxyoctadecanoyl-[acp] + NADP(+)  (intracellular)
   Genes: CEA_G2635 or CEA_G3466 or CEA_G3581

3. R07759 (MNXR60504_i), EC 1.1.1.-, 1.1.1.211, 1.1.1.330
   H(+) + 3-oxooctadecanoyl-CoA(4-) + NADPH ⇌ 3-hydroxyoctadecanoyl-CoA(4-) + NADP(+)  (intracellular)
   Genes: CEA_G2635 or CEA_G3466 or CEA_G3581

4. R07762 (MNXR36453_i), EC 2.3.1.179, 2.3.1.199, 2.3.1.41
   CO(2) + 3-Oxostearoyl-[acp] + holo-[acyl-carrier protein] ⇌ carboxyacetyl-[acyl-carrier protein] + palmitoyl-[acyl-carrier protein]  (intracellular)
   Genes: CEA_G2023 or CEA_G3580 or CEA_P0087

5. R07765 (MNXR1839_i), EC 1.3.1.93
   H(+) + NADH(2-) + (2E)-Octadecenoyl-[acp] ⇌ Octadecanoyl-[acyl-carrier protein] + NAD(+)  (intracellular)
   Genes: CEA_G3583

Genes: CEA_G3578, CEA_G2023, CEA_G3580, CEA_P0087, CEA_G2635, CEA_G3466, CEA_G3581, CEA_G3583